Isoquinoline alkaloid biosynthesis in Cutibacterium acnes J165
Subsystem of AGORA2 Cutibacterium acnes J165, a genome-scale metabolic model of Cutibacterium acnes J165, version 2.01. It holds 3 reactions and 4 genes.

1. (R)-reticuline:NADP+ oxidoreductase
   1,2-Dehydroreticulinium + NADPH <=> NADP+ + (R)-Reticuline  (cytosol)
   Genes: WP_002516174.1 or WP_002519083.1

2. S-Adenosyl-L-methionine:unsaturated-phospholipid methyltransferase
   S-Adenosyl-L-methionine + Phospholipid olefinic fatty acid <=> S-Adenosyl-L-homocysteine + H+ + Phospholipid methylene fatty acid  (cytosol)
   Genes: HMPREF9207_RS08935

3. S-adenosyl-L-methionine:myricetin O-methyltransferase
   S-Adenosyl-L-methionine + Myricetin <=> S-Adenosyl-L-homocysteine + H+ + 3-O-Methylmyricetin  (cytosol)
   Genes: WP_002515421.1